GCA_000742135.1 (dienerlab/2026_strain_course): L-glutamate biosynthesis I
Organism: an organism or community that the file does not name
5 reactions and 9 genes.

- H2O + L-Glutamine => NH3 + L-Glutamate in the cytosol. L-Glutamine amidohydrolase (EC 3.5.1.38, 3.5.1.1), encoded by KN046818_1_4115 or KN046818_1_1723.
- H2O + NADP + L-Glutamate <=> H+ + NH3 + NADPH + 2-Oxoglutarate in the cytosol. L-Glutamate:NADP+ oxidoreductase (deaminating) (EC 1.4.1.3, 1.4.1.4), encoded by ((KN046818_1_2933 or KN046818_1_3805) and KN046818_1_2934) or KN046818_1_1731 or KN046818_1_1942.
- H2O + L-Asparagine => NH3 + L-Aspartate in the cytosol. L-Asparagine amidohydrolase (EC 3.5.1.38, 3.5.1.1), encoded by KN046818_1_4115 or KN046818_1_1723.
- L-Aspartate => NH3 + Fumarate in the cytosol. L-Aspartate ammonia-lyase (EC 4.3.1.1), encoded by KN046818_1_4115 or KN046818_1_1723 or KN046818_1_1968 or KN046818_1_215.
- H2O + D-Glutamine => NH3 + D-Glutamate in the cytosol. D-Glutamine amidohydrolase (EC 3.5.1.38, 3.5.1.1), encoded by KN046818_1_4115 or KN046818_1_1723.

Genes: KN046818_1_2933, KN046818_1_3805, KN046818_1_2934, KN046818_1_1731, KN046818_1_1942, KN046818_1_4115, KN046818_1_1723, KN046818_1_1968, KN046818_1_215